28080.85 (emmamglass/PATHGENN): Peptidoglycan biosynthesis
Organism: Campylobacter upsaliensis
6 reactions and 8 genes.
The model file names no subsystems; reactions are grouped by the subsystem or pathway that their identifiers have in BiGG, VMH, KEGG or MetaCyc, so a group may be only a fragment of its pathway.
The model names genes by KEGG entries, such as hmo:HM1_1592. These are probably homologs, not this organism's own genes.

1. Udp-N-Acetylmuramoyl-L-Alanyl-D-Glutamyl-L-Lysine:Alanyl-D-Alanine Ligase (Adp-Forming), EC 6.3.2.10
   UDP-N-acetylmuramoyl-L-alanyl-D-glutamyl-L-lysine + ATP + Ala-Ala <=> UDP-N-acetylmuramoyl-L-alanyl-D-glutamyl-L-lysyl-D-alanyl-D-alanine + ADP + Phosphate + H+  (cytosol)
   Genes: hmo:HM1_1592 or kim:G3T16_04170 or cux:CUP3940_0467

2. Undecaprenyl-diphosphate phosphohydrolase, EC 3.6.1.27
   Bactoprenyl diphosphate + H2O => Undecaprenylphosphate + Phosphate + 2 H+  (cytosol)
   Genes: psed:DM292_00360 or cux:CUP3940_1632

3. Udpmurac(Oyl-L-Ala-D-Gamma-Glu-L-Lys-D-Ala-D-Ala):Undecaprenyl-Phosphate Phospho-N-Acetylmuramoyl-Pentapeptide-Transferase, EC 2.7.8.13
   UDPMurAc(oyl-L-Ala-D-gamma-Glu-L-Lys-D-Ala-D-Ala) + Undecaprenylphosphate <=> MurAc(oyl-L-Ala-D-gamma-Glu-L-Lys-D-Ala-D-Ala)-diphospho- undecaprenol + UMP  (cytosol)
   Genes: cux:CUP3940_1022

4. Udp-N-Acetylmuramoyl-L-Alanyl-Gamma-D-Glutamyl-Meso-2,6-Diaminopimeloyl-D-Alanyl-D-Alanine:Undecaprenyl-Phosphate Phospho-N-Acetylmuramoyl-Pentapeptide-Transferase, EC 2.7.8.13
   Undecaprenylphosphate + UDP-N-acetylmuramoyl-L-alanyl-D-glutamyl-6-carboxy-L-lysyl-D-alanyl- D-alanine <=> UMP + Undecaprenyl-diphospho-N-acetylmuramoyl-L-alanyl-D-glutamyl-meso-2-6-diaminopimeloyl-D-alanyl-D-alanine  (cytosol)
   Genes: cux:CUP3940_1022

5. Udp-N-Acetyl-D-Glucosamine:Undecaprenyl-Diphospho-N-Acetylmuramoyl-L-Alanyl-Gamma-D-Glutamyl-Meso-2,6-Diaminopimeloyl-D-Alanyl-D-Alanine 4-Beta-N-Acetylglucosaminlytransferase, EC 2.4.1.227
   Undecaprenyl-diphospho-N-acetylmuramoyl-L-alanyl-D-glutamyl-meso-2-6-diaminopimeloyl-D-alanyl-D-alanine + UDP-N-acetylglucosamine <=> Undecaprenyl-diphospho-N-acetylmuramoyl--N-acetylglucosamine-L-ala-D-glu-meso-2-6-diaminopimeloyl-D-ala-D-ala + UDP  (cytosol)
   Genes: lxy:O159_16300 or cux:CUP3940_0488

6. Udp-N-Acetyl-D-Glucosamine:N-Acetyl-Alpha-D-Muramyl(Oyl-L-Ala-Gamma-D-Glu-L-Lys-D-Ala-D-Ala)-Diphosphoundecaprenol 4-Beta-N-Acetylglucosaminlytransferase, EC 2.4.1.227
   MurAc(oyl-L-Ala-D-gamma-Glu-L-Lys-D-Ala-D-Ala)-diphospho- undecaprenol + UDP-N-acetylglucosamine <=> Undecaprenyl-diphospho-N-acetylmuramoyl-(N-acetylglucosamine)-L-alanyl-gamma-D-glutamyl-L-lysyl-D-alanyl-D-alanine + UDP  (cytosol)
   Genes: lxy:O159_16300 or cux:CUP3940_0488

Genes: lxy:O159_16300, cux:CUP3940_0488, hmo:HM1_1592, kim:G3T16_04170, cux:CUP3940_0467, psed:DM292_00360, cux:CUP3940_1632, cux:CUP3940_1022